# Base excision repair - Neisseria meningitidis M04-240196 (serogroup B)
KEGG pathway nmq03410
Organism: Neisseria meningitidis M04-240196 (serogroup B) (Prokaryotes > Bacteria > Betaproteobacteria > Neisseria)
Genes are placed on KEGG's reference pathway by orthology. The organism may not use every step.
Class: Genetic Information Processing > Replication and repair

[Genes]
  nth (NMBM04240196_1632): endonuclease III [K10773; EC 3.2.2.-, 4.2.99.18]
  ung (NMBM04240196_0983): uracil-DNA glycosylase [K03648; EC 3.2.2.27]
  mutY (NMBM04240196_0810): A/G-specific adenine glycosylase [K03575; EC 3.2.2.31]
  mutM (NMBM04240196_0907): formamidopyrimidine-DNA glycosylase [K10563; EC 3.2.2.23, 4.2.99.18]
  tag (NMBM04240196_0559): DNA-3-methyladenine glycosylase 1 [K01246; EC 3.2.2.20]
  NMBM04240196_1811: putative uracil-DNA glycosylase, family 4 [K21929; EC 3.2.2.27]
  NMBM04240196_2025: exodeoxyribonuclease III [K01142; EC 3.1.11.2]
  NMBM04240196_0406: exodeoxyribonuclease III [K01142; EC 3.1.11.2]
  polA (NMBM04240196_1919): DNA polymerase I [K02335; EC 2.7.7.7]
  recJ (NMBM04240196_1328): single-stranded-DNA-specific exonuclease RecJ [K07462; EC 3.1.-.-]
  NMBM04240196_1501: DNA ligase, NAD-dependent [K01972; EC 6.5.1.2]
